Propanoate metabolism in Clostridiaceae nov ERR2221146
Subsystem of AGORA2 Clostridiaceae nov ERR2221146, a genome-scale metabolic model of Clostridiaceae nov ERR2221146, version 2.01. It holds 3 reactions and 6 genes.

reaction | equation | compartment | EC | gene rule | PMID
2-Oxobutanoate formate lyase | 2-Oxobutanoate + CoA → Formate + Propanoyl-CoA | cytosol | 2.3.1.54 | ERR2221146.contigs.RAST.CDS.4052 or ERR2221146.contigs.RAST.CDS.1239 or ERR2221146.contigs.RAST.CDS.1255 or ERR2221146.contigs.RAST.CDS.1554 | -
Phosphate acetyltransferase | phosphate + Propanoyl-CoA → CoA + Propanoyl phosphate | cytosol | 2.3.1.8 | ERR2221146.contigs.RAST.CDS.3899 | -
Propionate kinase | ADP + Propanoyl phosphate ⇌ ATP + Propionate | cytosol | 2.7.2.1 | ERR2221146.contigs.RAST.CDS.3898 | -

Genes: ERR2221146.contigs.RAST.CDS.4052, ERR2221146.contigs.RAST.CDS.1239, ERR2221146.contigs.RAST.CDS.1255, ERR2221146.contigs.RAST.CDS.1554, ERR2221146.contigs.RAST.CDS.3898, ERR2221146.contigs.RAST.CDS.3899